KBase model GCF_000237995.1: Pantothenate and CoA biosynthesis
Organism: Pediococcus claussenii ATCC BAA-344
11 reactions and 5 genes.
The model file names no subsystems; reactions are grouped by the subsystem or pathway that their identifiers have in BiGG, VMH, KEGG or MetaCyc, so a group may be only a fragment of its pathway.

1. CoA:apo-[acyl-carrier-protein] pantetheinephosphotransferase (rxn06023_c0), EC 2.7.8.-, 2.7.8.7
   CoA + apo-ACP <-> Adenosine 3-5-bisphosphate + ACP  (cytosol)
   Genes: PECL_RS01095

2. ATP:pantothenate 4'-phosphotransferase (rxn12510_c0), EC 2.7.1.33
   ATP + PAN <-> ADP + H+ + 4-phosphopantothenate  (cytosol)
   Genes: PECL_RS06515

3. (R)-4'-Phosphopantothenate:L-cysteine ligase (rxn09177_c0), EC 6.3.2.5
   CTP + L-Cysteine + 4-phosphopantothenate -> PPi + CMP + 2 H+ + (R)-4'-Phosphopantothenoyl-L-cysteine  (cytosol)
   Genes: PECL_RS05060

4. N-[(R)-4'-Phosphopantothenoyl]-L-cysteine carboxy-lyase (rxn02341_c0), EC 4.1.1.36
   H+ + (R)-4'-Phosphopantothenoyl-L-cysteine -> CO2 + Phosphopantetheine  (cytosol)
   Genes: PECL_RS05060

5. ATP:pantetheine-4'-phosphate adenylyltransferase (rxn02175_c0), EC 2.7.7.3
   ATP + Phosphopantetheine <-> PPi + Dephospho-CoA  (cytosol)
   Genes: PECL_RS04015

6. ATP:dephospho-CoA 3'-phosphotransferase (rxn00100_c0), EC 2.7.1.24
   ATP + Dephospho-CoA -> ADP + CoA + H+  (cytosol)
   Genes: PECL_RS05465

7. (R)-4'-Phosphopantothenate:L-cysteine ligase (rxn12512_c0), EC 6.3.2.5, 6.3.2.51
   ATP + L-Cysteine + 4-phosphopantothenate -> PPi + AMP + 2 H+ + (R)-4'-Phosphopantothenoyl-L-cysteine  (cytosol)
   Genes: PECL_RS05060

8. 2,3-Dihydroxy-3-methylbutanoate:NADP+ oxidoreductase (isomerizing) (rxn02186_c0), EC 1.1.1.86
   NADPH + H+ + ALCTT -> NADP + 2,3-Dihydroxy-isovalerate  (cytosol)

9. 2,3-Dihydroxy-3-methylbutanoate hydro-lyase (rxn00898_c0), EC 4.2.1.9
   2,3-Dihydroxy-isovalerate -> H2O + 3-Methyl-2-oxobutanoate  (cytosol)

10. 5,10-Methylenetetrahydrofolate:3-methyl-2-oxobutanoate hydroxymethyltransferase (rxn00912_c0), EC 2.1.2.11
   H2O + 3-Methyl-2-oxobutanoate + 5-10-Methylenetetrahydrofolate -> Tetrahydrofolate + 2-Dehydropantoate  (cytosol)

11. (R)-Pantoate:NADP+ 2-oxidoreductase (rxn01790_c0), EC 1.1.1.169
   NADPH + H+ + 2-Dehydropantoate -> NADP + Pantoate  (cytosol)

Genes: PECL_RS05060, PECL_RS05465, PECL_RS04015, PECL_RS01095, PECL_RS06515